De Novo Triacylglycerol Biosynthesis TG(16:0/20:2(11Z,14Z)/24:0) (SMP0089378, PW090398)

Organism: Rattus norvegicus
Category: Metabolic

Steps
1. NADH + Dihydroxyacetone phosphate + Hydrogen Ion => NAD + Glycerol 3-phosphate; enzyme: Glycerol-3-phosphate dehydrogenase [NAD(+)], cytoplasmic (Gpd1l)
2. Palmityl-CoA + Glycerol 3-phosphate => Coenzyme A + LPA(16:0/0:0); enzyme: Glycerol-3-phosphate acyltransferase 2, mitochondrial (Gpat2)
3. Transport: LPA(16:0/0:0) [Mitochondrial Outer Membrane] => LPA(16:0/0:0) [Endoplasmic Reticulum Membrane]
4. LPA(16:0/0:0) + Eicosadienoyl-CoA => Coenzyme A + PA(16:0/20:2(11Z,14Z)); enzyme: 1-acylglycerol-3-phosphate O-acyltransferase 1
5. Water + PA(16:0/20:2(11Z,14Z)) => DG(16:0/20:2(11Z,14Z)/0:0) + Phosphate; enzyme: Lipin 2
6. Tetracosanoyl-CoA + DG(16:0/20:2(11Z,14Z)/0:0) => Coenzyme A + TG(16:0/20:2(11Z,14Z)/24:0); enzyme: Diacylglycerol O-acyltransferase (Dgat1)

Linked pathways
Glycolysis via Dihydroxyacetone phosphate

Proteins
Glycerol-3-phosphate dehydrogenase [NAD(+)] (Gpd1l, D3ZAP9); Glycerol-3-phosphate acyltransferase 2, mitochondrial (Gpat2, D3ZI76); 1-acylglycerol-3-phosphate O-acyltransferase 1; Lipin 2; Diacylglycerol O-acyltransferase 1 (Dgat1, Q9ERM3)

Metabolites
Coenzyme A; DG(16:0/20:2(11Z,14Z)/0:0); Dihydroxyacetone phosphate; Eicosadienoyl-CoA; Glycerol 3-phosphate; Hydrogen Ion; LPA(16:0/0:0); NAD; NADH; PA(16:0/20:2(11Z,14Z)); Palmityl-CoA; Phosphate; TG(16:0/20:2(11Z,14Z)/24:0); Tetracosanoyl-CoA; Water

Summary
A triglyceride (TG, triacylglycerol, TAG, or triacylglyceride) is an ester derived from glycerol and three fatty acids. Triglycerides are the main constituents of body fat in humans and other animals, as well as vegetable fat. They are also present in the blood to enable the bidirectional transference of adipose fat and blood glucose from the liver, and are a major component of human skin oils (Wikipedia). De novo biosynthesis of triglycerides is also known as the phosphatidic acid pathway, and it is mainly associated with the liver and adipose tissue. All membrane-localized enzymes are coloured dark green in the image. First, dihydroxyacetone phosphate (or glycerone phosphate) from glycolysis is used by the cytosolic enzyme glycerol-3-phosphate dehydrogenase [NAD(+)] to synthesize sn-glycerol 3-phosphate. Second, the mitochondrial outer membrane enzyme glycerol-3-phosphate acyltransferase esterifies an acyl-group to the sn-1 position of sn-glycerol 3-phosphate to form 1-acyl-sn-glycerol 3-phosphate (lysophosphatidic acid or LPA). The next three steps are localized to the endoplasmic reticulum membrane. The enzyme 1-acyl-sn-glycerol-3-phosphate acyltransferase converts LPA into phosphatidic acid (1,2-diacyl-sn-glycerol 3-phosphate) by esterifying an acyl-group to the sn-2 position of the glycerol backbone. Next, magnesium-dependent phosphatidate phosphatase catalyzes the conversion of phosphatidic acid into diacylglycerol. Last, the enzyme diacylglycerol O-acyltransferase synthesizes triacylglycerol from diacylglycerol and a fatty acyl-CoA.